Caprolactam degradation in Bacillus pumilus (strain SAFR-032)
Subsystem of Path2Models BMID000000140645, a genome-scale metabolic model of Bacillus pumilus (strain SAFR-032). It holds 2 reactions and 4 genes.
The model assigns no subsystems; reactions are grouped by the KEGG pathway of their KEGG reaction, so a group may be only a fragment of its pathway. Arrows are two-way because the pipeline did not curate directions.

1. (S)-3-hydroxyacyl-CoA:NAD+ oxidoreductase (MNXR60328_i), EC 1.1.1.157, 1.1.1.35
   H(+) + NADH(2-) + 3-oxoadipyl-CoA(5-) <-> 3-hydroxyadipyl-CoA + NAD(+)  (intracellular)
   Genes: BPUM_RS03295 [BPUM_0632] or BPUM_RS16715 [BPUM_3372] or MetaCyc_GH6N_3023_MONOMER

2. cyclohexanol:NAD+ oxidoreductase (MNXR6902_i), EC 1.1.1.1, 1.1.1.163, 1.1.1.243, 1.1.1.245, 1.1.1.90
   H(+) + NADH(2-) + cyclohexanone <-> cyclohexanol + NAD(+)  (intracellular)
   Genes: BPUM_RS05865 [BPUM_1147]

Genes: BPUM_RS03295, BPUM_RS16715, MetaCyc_GH6N_3023_MONOMER, BPUM_RS05865